Path2Models BMID000000141325: Aflatoxin biosynthesis
Organism: Neosartorya fumigata (strain ATCC MYA-4609 / Af293 / CBS 101355 / FGSC A1100)
1 reaction and 1 gene.
The model assigns no subsystems; reactions are grouped by the KEGG pathway of their KEGG reaction, so a group may be only a fragment of its pathway. Arrows are two-way because the pipeline did not curate directions.

1. Acetyl-CoA:carbon-dioxide ligase (ADP-forming), EC 6.4.1.2
   H(+) + malonyl-CoA(5-) + ADP + phosphate <=> acetyl-CoA(4-) + ATP + bicarbonate  (intracellular)
   Genes: AFUA_2G08670